One subsystem of blankName (saracardoso/Metabolic_Models), a genome-scale metabolic model of Homo sapiens: 4034 reactions and 586 genes (part 20 of 20).

- Sm (D18:1/14:0), Sphingomyelin [extracellular] → Sm (D18:1/14:0), Sphingomyelin [cytosol]. Transport of Sphingomyelin (D18:1/14:0), Vescicular Transport (EC 3.6.3.1), no gene assigned. PMID 11581500, 10856719.
- ATP [cytosol] + H2O [cytosol] + Sm (D18:1/14:0), Sphingomyelin [cytosol] → ADP [cytosol] + H+ [cytosol] + Pi [cytosol] + Sm (D18:1/14:0), Sphingomyelin [extracellular]. Transport of Sphingomyelin (D18:1/14:0), Active Transport (EC 3.6.3.44), encoded by ABCB1 or ABCC1.
- Sm (D18:1/15:0), Sphingomyelin [cytosol] → Sm (D18:1/15:0), Sphingomyelin [extracellular]. Transport of Sphingomyelin (D18:1/15:0), no gene assigned. Closed in the default model.
- Sm (D18:1/15:0), Sphingomyelin [extracellular] → Sm (D18:1/15:0), Sphingomyelin [cytosol]. Transport of Sphingomyelin (D18:1/15:0), Vescicular Transport (EC 3.6.3.1), no gene assigned. PMID 11581500, 10856719.
- ATP [cytosol] + H2O [cytosol] + Sm (D18:1/15:0), Sphingomyelin [cytosol] → ADP [cytosol] + H+ [cytosol] + Pi [cytosol] + Sm (D18:1/15:0), Sphingomyelin [extracellular]. Transport of Sphingomyelin (D18:1/15:0), Active Transport (EC 3.6.3.44), encoded by ABCB1 or ABCC1.
- Sm (D18:1/16:0), Sphingomyelin [cytosol] → Sm (D18:1/16:0), Sphingomyelin [extracellular]. Transport of Sphingomyelin (D18:1/16:0), no gene assigned. Closed in the default model.
- Sm (D18:1/16:0), Sphingomyelin [extracellular] → Sm (D18:1/16:0), Sphingomyelin [cytosol]. Transport of Sphingomyelin (D18:1/16:0), Vescicular Transport (EC 3.6.3.1), no gene assigned. PMID 11581500, 10856719.
- ATP [cytosol] + H2O [cytosol] + Sm (D18:1/16:0), Sphingomyelin [cytosol] → ADP [cytosol] + H+ [cytosol] + Pi [cytosol] + Sm (D18:1/16:0), Sphingomyelin [extracellular]. Transport of Sphingomyelin (D18:1/16:0), Active Transport (EC 3.6.3.44), encoded by ABCB1 or ABCC1.
- Sm (D18:1/16:1), Sphingomyelin [cytosol] → Sm (D18:1/16:1), Sphingomyelin [extracellular]. Transport of Sphingomyelin (D18:1/16:1), no gene assigned. Closed in the default model.
- Sm (D18:1/16:1), Sphingomyelin [extracellular] → Sm (D18:1/16:1), Sphingomyelin [cytosol]. Transport of Sphingomyelin (D18:1/16:1), Vescicular Transport (EC 3.6.3.1), no gene assigned. PMID 11581500, 10856719.
- ATP [cytosol] + H2O [cytosol] + Sm (D18:1/16:1), Sphingomyelin [cytosol] → ADP [cytosol] + H+ [cytosol] + Pi [cytosol] + Sm (D18:1/16:1), Sphingomyelin [extracellular]. Transport of Sphingomyelin (D18:1/16:1), Active Transport (EC 3.6.3.44), encoded by ABCB1 or ABCC1.
- Sm (D18:1/17:0), Sphingomyelin [cytosol] → Sm (D18:1/17:0), Sphingomyelin [extracellular]. Transport of Sphingomyelin (D18:1/17:0) (EC 2.3.1.13), no gene assigned. Closed in the default model.
- Sm (D18:1/17:0), Sphingomyelin [extracellular] → Sm (D18:1/17:0), Sphingomyelin [cytosol]. Transport of Sphingomyelin (D18:1/17:0), Vescicular (EC 3.6.3.1), no gene assigned. PMID 11581500, 10856719.
- ATP [cytosol] + H2O [cytosol] + Sm (D18:1/17:0), Sphingomyelin [cytosol] → ADP [cytosol] + H+ [cytosol] + Pi [cytosol] + Sm (D18:1/17:0), Sphingomyelin [extracellular]. Transport of Sphingomyelin (D18:1/17:0), Active (EC 3.6.3.44), encoded by ABCB1 or ABCC1.
- Sm (D18:1/18:0), Sphingomyelin [cytosol] → Sm (D18:1/18:0), Sphingomyelin [extracellular]. Transport of Sphingomyelin (D18:1/18:0), no gene assigned. Closed in the default model.
- Sm (D18:1/18:0), Sphingomyelin [extracellular] → Sm (D18:1/18:0), Sphingomyelin [cytosol]. Transport of Sphingomyelin (D18:1/18:0), Vescicular, no gene assigned. PMID 11581500, 10856719.
- ATP [cytosol] + H2O [cytosol] + Sm (D18:1/18:0), Sphingomyelin [cytosol] → ADP [cytosol] + H+ [cytosol] + Pi [cytosol] + Sm (D18:1/18:0), Sphingomyelin [extracellular]. Transport of Sphingomyelin (D18:1/18:0), Active (EC 3.6.3.44), encoded by ABCB1 or ABCC1.
- Sm (D18:1/18:1), Sphingomyelin [cytosol] → Sm (D18:1/18:1), Sphingomyelin [extracellular]. Transport of Sphingomyelin (D18:1/18:1), no gene assigned. Closed in the default model.
- Sm (D18:1/18:1), Sphingomyelin [extracellular] → Sm (D18:1/18:1), Sphingomyelin [cytosol]. Transport of Sphingomyelin (D18:1/18:1), Vescicular, no gene assigned. PMID 11581500, 10856719.
- ATP [cytosol] + H2O [cytosol] + Sm (D18:1/18:1), Sphingomyelin [cytosol] → ADP [cytosol] + H+ [cytosol] + Pi [cytosol] + Sm (D18:1/18:1), Sphingomyelin [extracellular]. Transport of Sphingomyelin (D18:1/18:1), Active (EC 3.6.3.44), encoded by ABCB1 or ABCC1.
- Sm (D18:1/20:0), Sphingomyelin [cytosol] → Sm (D18:1/20:0), Sphingomyelin [extracellular]. Transport of Sphingomyelin (D18:1/20:0), no gene assigned. Closed in the default model.
- Sm (D18:1/20:0), Sphingomyelin [extracellular] → Sm (D18:1/20:0), Sphingomyelin [cytosol]. Transport of Sphingomyelin (D18:1/20:0), Vescicular, no gene assigned. PMID 11581500, 10856719.
- ATP [cytosol] + H2O [cytosol] + Sm (D18:1/20:0), Sphingomyelin [cytosol] → ADP [cytosol] + H+ [cytosol] + Pi [cytosol] + Sm (D18:1/20:0), Sphingomyelin [extracellular]. Transport of Sphingomyelin (D18:1/20:0), Active (EC 3.6.3.44), encoded by ABCB1 or ABCC1.
- Sm (D18:1/20:1), Sphingomyelin [cytosol] → Sm (D18:1/20:1), Sphingomyelin [extracellular]. Transport of Sphingomyelin (D18:1/20:1), no gene assigned. Closed in the default model.
- Sm (D18:1/20:1), Sphingomyelin [extracellular] → Sm (D18:1/20:1), Sphingomyelin [cytosol]. Transport of Sphingomyelin (D18:1/20:1), Vescicular, no gene assigned. PMID 11581500, 10856719.
- ATP [cytosol] + H2O [cytosol] + Sm (D18:1/20:1), Sphingomyelin [cytosol] → ADP [cytosol] + H+ [cytosol] + Pi [cytosol] + Sm (D18:1/20:1), Sphingomyelin [extracellular]. Transport of Sphingomyelin (D18:1/20:1), Active (EC 3.6.3.44), encoded by ABCB1 or ABCC1.
- Sm (D18:1/21:0), Sphingomyelin [cytosol] → Sm (D18:1/21:0), Sphingomyelin [extracellular]. Transport of Sphingomyelin (D18:1/21:0), no gene assigned. Closed in the default model.
- Sm (D18:1/21:0), Sphingomyelin [extracellular] → Sm (D18:1/21:0), Sphingomyelin [cytosol]. Transport of Sphingomyelin (D18:1/21:0), Vescicular, no gene assigned. PMID 11581500, 10856719.
- ATP [cytosol] + H2O [cytosol] + Sm (D18:1/21:0), Sphingomyelin [cytosol] → ADP [cytosol] + H+ [cytosol] + Pi [cytosol] + Sm (D18:1/21:0), Sphingomyelin [extracellular]. Transport of Sphingomyelin (D18:1/21:0), Active (EC 3.6.3.44), encoded by ABCB1 or ABCC1.
- Sm (D18:1/22:0), Sphingomyelin [cytosol] → Sm (D18:1/22:0), Sphingomyelin [extracellular]. Transport of Sphingomyelin (D18:1/22:0), no gene assigned. Closed in the default model.
- Sm (D18:1/22:0), Sphingomyelin [extracellular] → Sm (D18:1/22:0), Sphingomyelin [cytosol]. Transport of Sphingomyelin (D18:1/22:0), Vescicular Transport, no gene assigned. PMID 11581500, 10856719.
- ATP [cytosol] + H2O [cytosol] + Sm (D18:1/22:0), Sphingomyelin [cytosol] → ADP [cytosol] + H+ [cytosol] + Pi [cytosol] + Sm (D18:1/22:0), Sphingomyelin [extracellular]. Transport of Sphingomyelin (D18:1/22:0), Active Transport (EC 3.6.3.44), encoded by ABCB1 or ABCC1.
- Sm (D18:1/22:1), Sphingomyelin [cytosol] → Sm (D18:1/22:1), Sphingomyelin [extracellular]. Transport of Sphingomyelin (D18:1/22:1) (EC 2.3.1.13), no gene assigned. Closed in the default model.
- Sm (D18:1/22:1), Sphingomyelin [extracellular] → Sm (D18:1/22:1), Sphingomyelin [cytosol]. Transport of Sphingomyelin (D18:1/22:1), Vescicular, no gene assigned. PMID 11581500, 10856719.
- ATP [cytosol] + H2O [cytosol] + Sm (D18:1/22:1), Sphingomyelin [cytosol] → ADP [cytosol] + H+ [cytosol] + Pi [cytosol] + Sm (D18:1/22:1), Sphingomyelin [extracellular]. Transport of Sphingomyelin (D18:1/22:1), Active (EC 3.6.3.44), encoded by ABCB1 or ABCC1.
- Sm (D18:1/23:0), Sphingomyelin [cytosol] → Sm (D18:1/23:0), Sphingomyelin [extracellular]. Transport of Sphingomyelin (D18:1/23:0), no gene assigned. Closed in the default model.
- Sm (D18:1/23:0), Sphingomyelin [extracellular] → Sm (D18:1/23:0), Sphingomyelin [cytosol]. Transport of Sphingomyelin (D18:1/23:0), Vescicular, no gene assigned. PMID 11581500, 10856719.
- ATP [cytosol] + H2O [cytosol] + Sm (D18:1/23:0), Sphingomyelin [cytosol] → ADP [cytosol] + H+ [cytosol] + Pi [cytosol] + Sm (D18:1/23:0), Sphingomyelin [extracellular]. Transport of Sphingomyelin (D18:1/23:0), Active (EC 3.6.3.44), encoded by ABCB1 or ABCC1.
- Sm (D18:0/24:0), Sphingomyelin [cytosol] → Sm (D18:0/24:0), Sphingomyelin [extracellular]. Transport of Sphingomyelin (D18:0/24:0), no gene assigned. Closed in the default model.
- Sm (D18:0/24:0), Sphingomyelin [extracellular] → Sm (D18:0/24:0), Sphingomyelin [cytosol]. Transport of Sphingomyelin (D18:0/24:0), Vescicular Transport, no gene assigned. PMID 11581500, 10856719.
- ATP [cytosol] + H2O [cytosol] + Sm (D18:0/24:0), Sphingomyelin [cytosol] → ADP [cytosol] + H+ [cytosol] + Pi [cytosol] + Sm (D18:0/24:0), Sphingomyelin [extracellular]. Transport of Sphingomyelin (D18:0/24:0), Active Transport (EC 3.6.3.44), encoded by ABCB1 or ABCC1.
- Sm (D18:0/25:0), Sphingomyelin [cytosol] → Sm (D18:0/25:0), Sphingomyelin [extracellular]. Transport of Sphingomyelin (D18:0/25:0), no gene assigned. Closed in the default model.
- Sm (D18:0/25:0), Sphingomyelin [extracellular] → Sm (D18:0/25:0), Sphingomyelin [cytosol]. Transport of Sphingomyelin (D18:0/25:0), Vescicular Transport, no gene assigned. PMID 11581500, 10856719.
- ATP [cytosol] + H2O [cytosol] + Sm (D18:0/25:0), Sphingomyelin [cytosol] → ADP [cytosol] + H+ [cytosol] + Pi [cytosol] + Sm (D18:0/25:0), Sphingomyelin [extracellular]. Transport of Sphingomyelin (D18:0/25:0), Active Transport (EC 3.6.3.44), encoded by ABCB1 or ABCC1.
- 2-Hydroxy-Isocaproate [extracellular] → 2-Hydroxy-Isocaproate [cytosol]. Transport of 2-Hydroxy-Isocaproate, Extracellular, Uptake (EC 3.6.3.44), no gene assigned. Closed in the default model.
- 2-Hydroxy-Isocaproate [cytosol] → 2-Hydroxy-Isocaproate [extracellular]. Transport of 2-Hydroxy-Isocaproate, Extracellular, Secretion, no gene assigned. Closed in the default model.
- methylamine [cytosol] ⇌ methylamine [extracellular]. Facilitated Diffusion via Aquaporin into Extracellular Space (EC 3.6.3.44), encoded by AQP8. PMID 15948717.
- H+ [cytosol] + methylamine [extracellular] → H+ [extracellular] + methylamine [cytosol]. Transport via Proton Antiport (Ammonium Transporter Rh Type C Or Type B) into Extracellular Space, encoded by RHBG or RHCG. Closed in the default model.
- Na+ [extracellular] + hexadecenoylcarnitine(9) [extracellular] → hexadecenoylcarnitine(9) [cytosol] + Na+ [cytosol]. Uptake via Octn2 Transporter into Extracellular Space, encoded by SLC1A5 or SLC22A5. PMID 9685390, 11306651. Closed in the default model.
- hexadecenoylcarnitine(9) [cytosol] ⇌ hexadecenoylcarnitine(9) [extracellular]. Passive Diffusion into Extracellular Space, no gene assigned. PMID 26037250.
- calcitriol [extracellular] → calcitriol [cytosol]. Transport As Vitamin D, encoded by NPC1L1 or SCARB1 or CD36. Closed in the default model.
- calcitriol [cytosol] → calcitriol [extracellular]. Assumed Passive Diffusion into Extracellular Space, no gene assigned.
- apoB100 [cytosol] → apoB100 [extracellular]. Transport of Apo B, Extracellular, no gene assigned. Closed in the default model.
- apoB100 [extracellular] → apoB100 [cytosol]. Transport of Apo B, Extracellular, no gene assigned. Closed in the default model.
- apoC1 [cytosol] → apoC1 [extracellular]. Transport of Apo C1, Extracellular, no gene assigned.
- apoC1 [extracellular] → apoC1 [cytosol]. Transport of Apo C1, Extracellular, no gene assigned. Closed in the default model.
- apoC2 [cytosol] → apoC2 [extracellular]. Transport of Apo C2, Extracellular, no gene assigned. Closed in the default model.
- apoC2 [extracellular] → apoC2 [cytosol]. Transport of Apo C2, Extracellular, no gene assigned. Closed in the default model.
- apoC3 [cytosol] → apoC3 [extracellular]. Transport of Apo C3, Extracellular, no gene assigned. Closed in the default model.
- apoC3 [extracellular] → apoC3 [cytosol]. Transport of Apo C3, Extracellular, no gene assigned. Closed in the default model.
- apoE [cytosol] → apoE [extracellular]. Transport of Apo E, Extracellular, no gene assigned. Closed in the default model.
- apoE [extracellular] → apoE [cytosol]. Transport of Apo E, Extracellular, no gene assigned. Closed in the default model.
- ATP [cytosol] + H2O [cytosol] + 12-Dehydrocholic acid; 12-Oxodeoxycholic acid; 12oxo-3alpha,7alpha-Dihydroxy-5beta-cholan-24-oic acid [cytosol] → ADP [cytosol] + H+ [cytosol] + Pi [cytosol] + 12-Dehydrocholic acid; 12-Oxodeoxycholic acid; 12oxo-3alpha,7alpha-Dihydroxy-5beta-cholan-24-oic acid [extracellular]. 12-Dehydrocholic acid ABC bile acid transporter, encoded by ABCC2 or ABCB11 or ABCC3 or ABCC4. PMID 25210150, 26579438, 23506869. Closed in the default model.
- HCO3- [cytosol] + 12-Dehydrocholic acid; 12-Oxodeoxycholic acid; 12oxo-3alpha,7alpha-Dihydroxy-5beta-cholan-24-oic acid [extracellular] → HCO3- [extracellular] + 12-Dehydrocholic acid; 12-Oxodeoxycholic acid; 12oxo-3alpha,7alpha-Dihydroxy-5beta-cholan-24-oic acid [cytosol]. 12-Dehydrocholic acid transport via bicarbonate countertransport, encoded by SLCO1B3 or SLCO1B1 or SLC51A or SLC51B. PMID 25210150, 26579438. Closed in the default model.
- 2 Na+ [extracellular] + 12-Dehydrocholic acid; 12-Oxodeoxycholic acid; 12oxo-3alpha,7alpha-Dihydroxy-5beta-cholan-24-oic acid [extracellular] → 2 Na+ [cytosol] + 12-Dehydrocholic acid; 12-Oxodeoxycholic acid; 12oxo-3alpha,7alpha-Dihydroxy-5beta-cholan-24-oic acid [cytosol]. 12-Dehydrocholic acid transport via sodium cotransport, encoded by SLC10A1 or SLC10A2. PMID 25210150, 26579438. Closed in the default model.
- ATP [cytosol] + H2O [cytosol] + 3-Dehydrochenodeoxychollyc acid; 7oxo-3alpha-hydroxy-5beta-cholan-24-oic acid [cytosol] → ADP [cytosol] + H+ [cytosol] + Pi [cytosol] + 3-Dehydrochenodeoxychollyc acid; 7oxo-3alpha-hydroxy-5beta-cholan-24-oic acid [extracellular]. 3-Dehydrochenodeoxycholic acid ABC bile acid transporter, encoded by ABCC2 or ABCB11 or ABCC3 or ABCC4. PMID 25210150, 26579438, 23506869. Closed in the default model.
- HCO3- [cytosol] + 3-Dehydrochenodeoxychollyc acid; 7oxo-3alpha-hydroxy-5beta-cholan-24-oic acid [extracellular] → HCO3- [extracellular] + 3-Dehydrochenodeoxychollyc acid; 7oxo-3alpha-hydroxy-5beta-cholan-24-oic acid [cytosol]. 3-Dehydrochenodeoxycholic acid transport via bicarbonate countertransport, encoded by SLCO1B3 or SLCO1B1 or SLC51A or SLC51B. PMID 25210150, 26579438. Closed in the default model.
- 2 Na+ [extracellular] + 3-Dehydrochenodeoxychollyc acid; 7oxo-3alpha-hydroxy-5beta-cholan-24-oic acid [extracellular] → 2 Na+ [cytosol] + 3-Dehydrochenodeoxychollyc acid; 7oxo-3alpha-hydroxy-5beta-cholan-24-oic acid [cytosol]. 3-Dehydrochenodeoxycholic acid transport via sodium cotransport, encoded by SLC10A1 or SLC10A2. PMID 25210150, 26579438. Closed in the default model.
- ATP [cytosol] + H2O [cytosol] + 3-Dehydrocholic acid; 3oxo-7alpha,12alpha-Dihydroxy-5beta-cholan-24-oic acid [cytosol] → ADP [cytosol] + H+ [cytosol] + Pi [cytosol] + 3-Dehydrocholic acid; 3oxo-7alpha,12alpha-Dihydroxy-5beta-cholan-24-oic acid [extracellular]. 3-Dehydrocholic acid  ABC bile acid transporter, encoded by ABCC2 or ABCB11 or ABCC3 or ABCC4. PMID 25210150, 26579438, 23506869. Closed in the default model.
- HCO3- [cytosol] + 3-Dehydrocholic acid; 3oxo-7alpha,12alpha-Dihydroxy-5beta-cholan-24-oic acid [extracellular] → HCO3- [extracellular] + 3-Dehydrocholic acid; 3oxo-7alpha,12alpha-Dihydroxy-5beta-cholan-24-oic acid [cytosol]. 3-Dehydrocholic acid  transport via bicarbonate countertransport, encoded by SLCO1B3 or SLCO1B1 or SLC51A or SLC51B. PMID 25210150, 26579438. Closed in the default model.
- 2 Na+ [extracellular] + 3-Dehydrocholic acid; 3oxo-7alpha,12alpha-Dihydroxy-5beta-cholan-24-oic acid [extracellular] → 2 Na+ [cytosol] + 3-Dehydrocholic acid; 3oxo-7alpha,12alpha-Dihydroxy-5beta-cholan-24-oic acid [cytosol]. 3-Dehydrocholic acid  transport via sodium cotransport, encoded by SLC10A1 or SLC10A2. PMID 25210150, 26579438. Closed in the default model.
- ATP [cytosol] + H2O [cytosol] + 3-dehydro-Deoxycholate [cytosol] → ADP [cytosol] + H+ [cytosol] + Pi [cytosol] + 3-dehydro-Deoxycholate [extracellular]. 3-dehydro-deoxycholic acid ABC bile acid transporter, encoded by ABCC2 or ABCB11 or ABCC3. PMID 25210150, 26579438. Closed in the default model.
- HCO3- [cytosol] + 3-dehydro-Deoxycholate [extracellular] → HCO3- [extracellular] + 3-dehydro-Deoxycholate [cytosol]. 3-dehydro-deoxycholic acid transport via bicarbonate countertransport, encoded by SLCO1B3 or SLCO1B1 or SLC51A or SLC51B. PMID 25210150, 26579438. Closed in the default model.
- 2 Na+ [extracellular] + 3-dehydro-Deoxycholate [extracellular] → 2 Na+ [cytosol] + 3-dehydro-Deoxycholate [cytosol]. 3-dehydro-deoxycholic acid transport via sodium cotransport, encoded by SLC10A1 or SLC10A2. PMID 25210150, 26579438. Closed in the default model.
- ATP [cytosol] + H2O [cytosol] + 3-dehydro-Lithocholate [cytosol] → ADP [cytosol] + H+ [cytosol] + Pi [cytosol] + 3-dehydro-Lithocholate [extracellular]. 3-dehydro-lithocholic acid ABC bile acid transporter, encoded by ABCC2 or ABCB11 or ABCC3. PMID 25210150, 26579438. Closed in the default model.
- HCO3- [cytosol] + 3-dehydro-Lithocholate [extracellular] → HCO3- [extracellular] + 3-dehydro-Lithocholate [cytosol]. 3-dehydro-lithocholic acid transport via bicarbonate countertransport, encoded by SLCO1B3 or SLCO1B1 or SLC51A or SLC51B. PMID 25210150, 26579438. Closed in the default model.
- 2 Na+ [extracellular] + 3-dehydro-Lithocholate [extracellular] → 2 Na+ [cytosol] + 3-dehydro-Lithocholate [cytosol]. 3-dehydro-lithocholic acid transport via sodium cotransport, encoded by SLC10A1 or SLC10A2. PMID 25210150, 26579438. Closed in the default model.
- ATP [cytosol] + H2O [cytosol] + 7-Dehydrochenodeoxycholic acid; 7oxo-3alpha-hydroxy-5beta-cholan-24-oic acid [cytosol] → ADP [cytosol] + H+ [cytosol] + Pi [cytosol] + 7-Dehydrochenodeoxycholic acid; 7oxo-3alpha-hydroxy-5beta-cholan-24-oic acid [extracellular]. 7-Dehydrochenodeoxycholic acid ABC bile acid transporter, encoded by ABCC2 or ABCB11 or ABCC3 or ABCC4. PMID 25210150, 26579438, 23506869. Closed in the default model.
- HCO3- [cytosol] + 7-Dehydrochenodeoxycholic acid; 7oxo-3alpha-hydroxy-5beta-cholan-24-oic acid [extracellular] → HCO3- [extracellular] + 7-Dehydrochenodeoxycholic acid; 7oxo-3alpha-hydroxy-5beta-cholan-24-oic acid [cytosol]. 7-Dehydrochenodeoxycholic acid transport via bicarbonate countertransport, encoded by SLCO1B3 or SLCO1B1 or SLC51A or SLC51B. PMID 25210150, 26579438. Closed in the default model.
- 2 Na+ [extracellular] + 7-Dehydrochenodeoxycholic acid; 7oxo-3alpha-hydroxy-5beta-cholan-24-oic acid [extracellular] → 2 Na+ [cytosol] + 7-Dehydrochenodeoxycholic acid; 7oxo-3alpha-hydroxy-5beta-cholan-24-oic acid [cytosol]. 7-Dehydrochenodeoxycholic acid transport via sodium cotransport, encoded by SLC10A1 or SLC10A2. PMID 25210150, 26579438. Closed in the default model.
- ATP [cytosol] + H2O [cytosol] + 7-Dehydrocholic acid; 7-Oxodeoxycholic acid; 7oxo-3alpha,12alpha-Dihydroxy-5beta-cholan-24-oic acid [cytosol] → ADP [cytosol] + H+ [cytosol] + Pi [cytosol] + 7-Dehydrocholic acid; 7-Oxodeoxycholic acid; 7oxo-3alpha,12alpha-Dihydroxy-5beta-cholan-24-oic acid [extracellular]. 7-Dehydrocholic acid ABC bile acid transporter, encoded by ABCC2 or ABCB11 or ABCC3 or ABCC4. PMID 25210150, 26579438, 23506869. Closed in the default model.
- HCO3- [cytosol] + 7-Dehydrocholic acid; 7-Oxodeoxycholic acid; 7oxo-3alpha,12alpha-Dihydroxy-5beta-cholan-24-oic acid [extracellular] → HCO3- [extracellular] + 7-Dehydrocholic acid; 7-Oxodeoxycholic acid; 7oxo-3alpha,12alpha-Dihydroxy-5beta-cholan-24-oic acid [cytosol]. 7-Dehydrocholic acid transport via bicarbonate countertransport, encoded by SLCO1B3 or SLCO1B1 or SLC51A or SLC51B. PMID 25210150, 26579438. Closed in the default model.
- 2 Na+ [extracellular] + 7-Dehydrocholic acid; 7-Oxodeoxycholic acid; 7oxo-3alpha,12alpha-Dihydroxy-5beta-cholan-24-oic acid [extracellular] → 2 Na+ [cytosol] + 7-Dehydrocholic acid; 7-Oxodeoxycholic acid; 7oxo-3alpha,12alpha-Dihydroxy-5beta-cholan-24-oic acid [cytosol]. 7-Dehydrocholic acid transport via sodium cotransport, encoded by SLC10A1 or SLC10A2. PMID 25210150, 26579438. Closed in the default model.
- ATP [cytosol] + H2O [cytosol] + Cholic acid 3-sulfate [cytosol] → ADP [cytosol] + H+ [cytosol] + Pi [cytosol] + Cholic acid 3-sulfate [extracellular]. Cholic acid 3-sulfate ABC bile acid transporter, encoded by ABCC2 or ABCC3 or ABCG2 or ABCC4. PMID 19131563, 25210150. Closed in the default model.
- HCO3- [cytosol] + Cholic acid 3-sulfate [extracellular] → HCO3- [extracellular] + Cholic acid 3-sulfate [cytosol]. Cholic acid 3-sulfate transport via bicarbonate countertransport, encoded by SLCO1B3 or SLCO1B1. PMID 19131563. Closed in the default model.
- ATP [cytosol] + H2O [cytosol] + Coprostanol [cytosol] → ADP [cytosol] + H+ [cytosol] + Pi [cytosol] + Coprostanol [extracellular]. Coprostanol ABC bile acid transporter, encoded by ABCC2 or ABCB11 or ABCC3 or ABCC4. PMID 25210150, 26579438, 23506869. Closed in the default model.
- HCO3- [cytosol] + Coprostanol [extracellular] → HCO3- [extracellular] + Coprostanol [cytosol]. Coprostanol transport via bicarbonate countertransport, encoded by SLCO1B3 or SLCO1B1 or SLC51A or SLC51B. PMID 25210150, 26579438. Closed in the default model.
- 2 Na+ [extracellular] + Coprostanol [extracellular] → 2 Na+ [cytosol] + Coprostanol [cytosol]. Coprostanol transport via sodium cotransport, encoded by SLC10A1 or SLC10A2. PMID 25210150, 26579438. Closed in the default model.
- ATP [cytosol] + H2O [cytosol] + Deoxycholic acid 3-sulfate [cytosol] → ADP [cytosol] + H+ [cytosol] + Pi [cytosol] + Deoxycholic acid 3-sulfate [extracellular]. Deoxycholic acid 3-sulfate ABC bile acid transporter, encoded by ABCC2 or ABCC3 or ABCG2 or ABCC4. PMID 19131563, 25210150. Closed in the default model.
- HCO3- [cytosol] + Deoxycholic acid 3-sulfate [extracellular] → HCO3- [extracellular] + Deoxycholic acid 3-sulfate [cytosol]. Deoxycholic acid 3-sulfate transport via bicarbonate countertransport, encoded by SLCO1B3 or SLCO1B1. PMID 19131563. Closed in the default model.
- ATP [cytosol] + H2O [cytosol] + Glycocholic acid 3-sulfate [cytosol] → ADP [cytosol] + H+ [cytosol] + Pi [cytosol] + Glycocholic acid 3-sulfate [extracellular]. Glycocholic acid 3-sulfate ABC bile acid transporter, encoded by ABCC2 or ABCC3 or ABCG2 or ABCC4. PMID 19131563, 25210150. Closed in the default model.
- HCO3- [cytosol] + Glycocholic acid 3-sulfate [extracellular] → HCO3- [extracellular] + Glycocholic acid 3-sulfate [cytosol]. Glycocholic acid 3-sulfate transport via bicarbonate countertransport, encoded by SLCO1B3 or SLCO1B1. PMID 19131563. Closed in the default model.
- ATP [cytosol] + H2O [cytosol] + Glycochenodeoxycholic acid 3-sulfate [cytosol] → ADP [cytosol] + H+ [cytosol] + Pi [cytosol] + Glycochenodeoxycholic acid 3-sulfate [extracellular]. Glycochenodeoxycholic acid 3-sulfate ABC bile acid transporter, encoded by ABCC2 or ABCC3 or ABCG2 or ABCC4. PMID 19131563, 25210150. Closed in the default model.
- HCO3- [cytosol] + Glycochenodeoxycholic acid 3-sulfate [extracellular] → HCO3- [extracellular] + Glycochenodeoxycholic acid 3-sulfate [cytosol]. Glycochenodeoxycholic acid 3-sulfate via bicarbonate countertransport, encoded by SLCO1B3 or SLCO1B1. PMID 19131563. Closed in the default model.
- ATP [cytosol] + H2O [cytosol] + Glycodeoxycholic acid 3-sulfate [cytosol] → ADP [cytosol] + H+ [cytosol] + Pi [cytosol] + Glycodeoxycholic acid 3-sulfate [extracellular]. Glycodeoxycholic acid 3-sulfate ABC bile acid transporter, encoded by ABCC2 or ABCC3 or ABCG2 or ABCC4. PMID 19131563, 25210150. Closed in the default model.
- HCO3- [cytosol] + Glycodeoxycholic acid 3-sulfate [extracellular] → HCO3- [extracellular] + Glycodeoxycholic acid 3-sulfate [cytosol]. Glycodeoxycholic acid 3-sulfate via bicarbonate countertransport, encoded by SLCO1B3 or SLCO1B1. PMID 19131563. Closed in the default model.
- ATP [cytosol] + H2O [cytosol] + Glycoursodeoxycholic acid 3-sulfate [cytosol] → ADP [cytosol] + H+ [cytosol] + Pi [cytosol] + Glycoursodeoxycholic acid 3-sulfate [extracellular]. Glycoursodeoxycholic acid 3-sulfate ABC bile acid transporter, encoded by ABCC2 or ABCC3 or ABCG2 or ABCC4. PMID 19131563, 25210150. Closed in the default model.
- HCO3- [cytosol] + Glycoursodeoxycholic acid 3-sulfate [extracellular] → HCO3- [extracellular] + Glycoursodeoxycholic acid 3-sulfate [cytosol]. Glycoursodeoxycholic acid 3-sulfate via bicarbonate countertransport, encoded by SLCO1B3 or SLCO1B1. PMID 19131563. Closed in the default model.
- ATP [cytosol] + H2O [cytosol] + Hyocholic acid; gamma-Muricholate [cytosol] → ADP [cytosol] + H+ [cytosol] + Pi [cytosol] + Hyocholic acid; gamma-Muricholate [extracellular]. hyocholic acid ABC bile acid transporter, encoded by ABCC2 or ABCB11 or ABCC3. PMID 25210150, 26579438. Closed in the default model.
- HCO3- [cytosol] + Hyocholic acid; gamma-Muricholate [extracellular] → HCO3- [extracellular] + Hyocholic acid; gamma-Muricholate [cytosol]. hyocholic acid transport via bicarbonate countertransport, encoded by SLCO1B3 or SLCO1B1 or SLC51A or SLC51B. PMID 25210150, 26579438. Closed in the default model.
- Hyocholic acid; gamma-Muricholate [cytosol] → Hyocholic acid; gamma-Muricholate [endoplasmic reticulum]. Bile salt transport (hyocholic acid), no gene assigned. PMID 15975683. Closed in the default model.
- 2 Na+ [extracellular] + Hyocholic acid; gamma-Muricholate [extracellular] → 2 Na+ [cytosol] + Hyocholic acid; gamma-Muricholate [cytosol]. hyocholic acid transport via sodium cotransport, encoded by SLC10A1 or SLC10A2. PMID 25210150, 26579438. Closed in the default model.
- ATP [cytosol] + H2O [cytosol] + Isochenodeoxycholic acid; 3beta,7alpha-Dihydroxy-5beta-cholanic acid [cytosol] → ADP [cytosol] + H+ [cytosol] + Pi [cytosol] + Isochenodeoxycholic acid; 3beta,7alpha-Dihydroxy-5beta-cholanic acid [extracellular]. Isochenodeoxycholic acid ABC bile acid transporter, encoded by ABCC2 or ABCB11 or ABCC3 or ABCC4. PMID 25210150, 26579438, 23506869. Closed in the default model.
- HCO3- [cytosol] + Isochenodeoxycholic acid; 3beta,7alpha-Dihydroxy-5beta-cholanic acid [extracellular] → HCO3- [extracellular] + Isochenodeoxycholic acid; 3beta,7alpha-Dihydroxy-5beta-cholanic acid [cytosol]. Isochenodeoxycholic acid transport via bicarbonate countertransport, encoded by SLCO1B3 or SLCO1B1 or SLC51A or SLC51B. PMID 25210150, 26579438. Closed in the default model.
- 2 Na+ [extracellular] + Isochenodeoxycholic acid; 3beta,7alpha-Dihydroxy-5beta-cholanic acid [extracellular] → 2 Na+ [cytosol] + Isochenodeoxycholic acid; 3beta,7alpha-Dihydroxy-5beta-cholanic acid [cytosol]. Isochenodeoxycholic acid transport via sodium cotransport, encoded by SLC10A1 or SLC10A2. PMID 25210150, 26579438. Closed in the default model.
- ATP [cytosol] + H2O [cytosol] + Isochenodeoxycholic acid; 3beta,7alpha,12alpha-Trihydroxy-5beta-cholanic acid [cytosol] → ADP [cytosol] + H+ [cytosol] + Pi [cytosol] + Isochenodeoxycholic acid; 3beta,7alpha,12alpha-Trihydroxy-5beta-cholanic acid [extracellular]. Isocholic acid ABC bile acid transporter, encoded by ABCC2 or ABCB11 or ABCC3 or ABCC4. PMID 25210150, 26579438, 23506869. Closed in the default model.
- HCO3- [cytosol] + Isochenodeoxycholic acid; 3beta,7alpha,12alpha-Trihydroxy-5beta-cholanic acid [extracellular] → HCO3- [extracellular] + Isochenodeoxycholic acid; 3beta,7alpha,12alpha-Trihydroxy-5beta-cholanic acid [cytosol]. Isocholic acid transport via bicarbonate countertransport, encoded by SLCO1B3 or SLCO1B1 or SLC51A or SLC51B. PMID 25210150, 26579438. Closed in the default model.
- 2 Na+ [extracellular] + Isochenodeoxycholic acid; 3beta,7alpha,12alpha-Trihydroxy-5beta-cholanic acid [extracellular] → 2 Na+ [cytosol] + Isochenodeoxycholic acid; 3beta,7alpha,12alpha-Trihydroxy-5beta-cholanic acid [cytosol]. Isocholic acid transport via sodium cotransport, encoded by SLC10A1 or SLC10A2. PMID 25210150, 26579438. Closed in the default model.
- ATP [cytosol] + H2O [cytosol] + Lithocholic acid 3-sulfate [cytosol] → ADP [cytosol] + H+ [cytosol] + Pi [cytosol] + Lithocholic acid 3-sulfate [extracellular]. Lithocholic acid 3-sulfate ABC bile acid transporter, encoded by ABCC2 or ABCC3 or ABCG2 or ABCC4. PMID 19131563, 25210150. Closed in the default model.
- HCO3- [cytosol] + Lithocholic acid 3-sulfate [extracellular] → HCO3- [extracellular] + Lithocholic acid 3-sulfate [cytosol]. Lithocholic acid 3-sulfate transport via bicarbonate countertransport, encoded by SLCO1B3 or SLCO1B1. PMID 19131563. Closed in the default model.
- ATP [cytosol] + H2O [cytosol] + Taurocholic acid 3-sulfate [cytosol] → ADP [cytosol] + H+ [cytosol] + Pi [cytosol] + Taurocholic acid 3-sulfate [extracellular]. Taurocholic acid 3-sulfate ABC bile acid transporter, encoded by ABCC2 or ABCC3 or ABCG2 or ABCC4. PMID 19131563, 25210150. Closed in the default model.
- HCO3- [cytosol] + Taurocholic acid 3-sulfate [extracellular] → HCO3- [extracellular] + Taurocholic acid 3-sulfate [cytosol]. Taurocholic acid 3-sulfate transport via bicarbonate countertransport, encoded by SLCO1B3 or SLCO1B1. PMID 19131563. Closed in the default model.
- ATP [cytosol] + H2O [cytosol] + Taurochenodeoxycholic acid 3-sulfate [cytosol] → ADP [cytosol] + H+ [cytosol] + Pi [cytosol] + Taurochenodeoxycholic acid 3-sulfate [extracellular]. Taurochenodeoxycholic acid 3-sulfate ABC bile acid transporter, encoded by ABCC2 or ABCC3 or ABCG2 or ABCC4. PMID 19131563, 25210150. Closed in the default model.
- HCO3- [cytosol] + Taurochenodeoxycholic acid 3-sulfate [extracellular] → HCO3- [extracellular] + Taurochenodeoxycholic acid 3-sulfate [cytosol]. Taurochenodeoxycholic acid 3-sulfate transport via bicarbonate countertransport, encoded by SLCO1B3 or SLCO1B1. PMID 19131563. Closed in the default model.
- ATP [cytosol] + H2O [cytosol] + Taurodeoxycholic acid 3-sulfate [cytosol] → ADP [cytosol] + H+ [cytosol] + Pi [cytosol] + Taurodeoxycholic acid 3-sulfate [extracellular]. Taurodeoxycholic acid 3-sulfate ABC bile acid transporter, encoded by ABCC2 or ABCC3 or ABCG2 or ABCC4. PMID 19131563, 25210150. Closed in the default model.
- HCO3- [cytosol] + Taurodeoxycholic acid 3-sulfate [extracellular] → HCO3- [extracellular] + Taurodeoxycholic acid 3-sulfate [cytosol]. Taurodeoxycholic acid 3-sulfate transport via bicarbonate countertransport, encoded by SLCO1B3 or SLCO1B1. PMID 19131563. Closed in the default model.
- ATP [cytosol] + H2O [cytosol] + Taurohyocholic acid; N-(3alpha,6alpha,7alpha-Trihydroxy-5beta-cholan-24-oyl)taurine [cytosol] → ADP [cytosol] + H+ [cytosol] + Pi [cytosol] + Taurohyocholic acid; N-(3alpha,6alpha,7alpha-Trihydroxy-5beta-cholan-24-oyl)taurine [extracellular]. taurohyocholic acid ABC bile acid transporter, encoded by ABCC2 or ABCB11 or ABCC3. PMID 25210150, 26579438. Closed in the default model.
- HCO3- [cytosol] + Taurohyocholic acid; N-(3alpha,6alpha,7alpha-Trihydroxy-5beta-cholan-24-oyl)taurine [extracellular] → HCO3- [extracellular] + Taurohyocholic acid; N-(3alpha,6alpha,7alpha-Trihydroxy-5beta-cholan-24-oyl)taurine [cytosol]. taurohyocholic acid transport via bicarbonate countertransport, encoded by SLCO1B3 or SLCO1B1 or SLC51A or SLC51B. PMID 25210150, 26579438. Closed in the default model.
- 2 Na+ [extracellular] + Taurohyocholic acid; N-(3alpha,6alpha,7alpha-Trihydroxy-5beta-cholan-24-oyl)taurine [extracellular] → 2 Na+ [cytosol] + Taurohyocholic acid; N-(3alpha,6alpha,7alpha-Trihydroxy-5beta-cholan-24-oyl)taurine [cytosol]. taurohyocholic acid transport via sodium cotransport, encoded by SLC10A1 or SLC10A2. PMID 25210150, 26579438. Closed in the default model.
- ATP [cytosol] + H2O [cytosol] + Tauroursodeoxycholic acid 3-sulfate [cytosol] → ADP [cytosol] + H+ [cytosol] + Pi [cytosol] + Tauroursodeoxycholic acid 3-sulfate [extracellular]. Tauroursodeoxycholic acid 3-sulfate ABC bile acid transporter, encoded by ABCC2 or ABCC3 or ABCG2 or ABCC4. PMID 19131563, 25210150. Closed in the default model.
- HCO3- [cytosol] + Tauroursodeoxycholic acid 3-sulfate [extracellular] → HCO3- [extracellular] + Tauroursodeoxycholic acid 3-sulfate [cytosol]. Tauroursodeoxycholic acid 3-sulfate transport via bicarbonate countertransport, encoded by SLCO1B3 or SLCO1B1. PMID 19131563. Closed in the default model.
- ATP [cytosol] + H2O [cytosol] + Ursocholic acid; 3alpha,7beta,12alpha-Trihydroxy-5beta-cholan-24-oic acid; 3alpha,7beta,12alpha-Trihydroxy-5beta-cholanic acid; 7beta-Hydroxyisocholic acid; 7-Epicholic acid [cytosol] → ADP [cytosol] + H+ [cytosol] + Pi [cytosol] + Ursocholic acid; 3alpha,7beta,12alpha-Trihydroxy-5beta-cholan-24-oic acid; 3alpha,7beta,12alpha-Trihydroxy-5beta-cholanic acid; 7beta-Hydroxyisocholic acid; 7-Epicholic acid [extracellular]. Ursocholic acid ABC bile acid transporter, encoded by ABCC2 or ABCB11 or ABCC3 or ABCC4. PMID 25210150, 26579438, 23506869. Closed in the default model.
- HCO3- [cytosol] + Ursocholic acid; 3alpha,7beta,12alpha-Trihydroxy-5beta-cholan-24-oic acid; 3alpha,7beta,12alpha-Trihydroxy-5beta-cholanic acid; 7beta-Hydroxyisocholic acid; 7-Epicholic acid [extracellular] → HCO3- [extracellular] + Ursocholic acid; 3alpha,7beta,12alpha-Trihydroxy-5beta-cholan-24-oic acid; 3alpha,7beta,12alpha-Trihydroxy-5beta-cholanic acid; 7beta-Hydroxyisocholic acid; 7-Epicholic acid [cytosol]. Ursocholic acid transport via bicarbonate countertransport, encoded by SLCO1B3 or SLCO1B1 or SLC51A or SLC51B. PMID 25210150, 26579438. Closed in the default model.
- 2 Na+ [extracellular] + Ursocholic acid; 3alpha,7beta,12alpha-Trihydroxy-5beta-cholan-24-oic acid; 3alpha,7beta,12alpha-Trihydroxy-5beta-cholanic acid; 7beta-Hydroxyisocholic acid; 7-Epicholic acid [extracellular] → 2 Na+ [cytosol] + Ursocholic acid; 3alpha,7beta,12alpha-Trihydroxy-5beta-cholan-24-oic acid; 3alpha,7beta,12alpha-Trihydroxy-5beta-cholanic acid; 7beta-Hydroxyisocholic acid; 7-Epicholic acid [cytosol]. Ursocholic acid transport via sodium cotransport, encoded by SLC10A1 or SLC10A2. PMID 25210150, 26579438. Closed in the default model.
- ATP [cytosol] + H2O [cytosol] + omega-muricholic acid [cytosol] → ADP [cytosol] + H+ [cytosol] + Pi [cytosol] + omega-muricholic acid [extracellular]. MAR10082, encoded by ABCB11 or ABCC3. PMID 17404808, 19498215. Closed in the default model.
- 2 Na+ [extracellular] + omega-muricholic acid [extracellular] → 2 Na+ [cytosol] + omega-muricholic acid [cytosol]. MAR10118, encoded by SLC10A1. PMID 17404808, 19498215. Closed in the default model.
- ATP [cytosol] + H2O [cytosol] + hyocholic acid [cytosol] → ADP [cytosol] + H+ [cytosol] + Pi [cytosol] + hyocholic acid [extracellular]. MAR10103, encoded by ABCB11 or ABCC3. PMID 17404808, 19498215. Closed in the default model.
- 2 Na+ [extracellular] + hyocholic acid [extracellular] → 2 Na+ [cytosol] + hyocholic acid [cytosol]. MAR10119, encoded by SLC10A1. PMID 17404808, 19498215. Closed in the default model.
- ATP [cytosol] + H2O [cytosol] + dehydrocholic acid [cytosol] → ADP [cytosol] + H+ [cytosol] + Pi [cytosol] + dehydrocholic acid [extracellular]. MAR10110, encoded by ABCB11 or ABCC3. PMID 17404808, 19498215. Closed in the default model.
- 2 Na+ [extracellular] + dehydrocholic acid [extracellular] → 2 Na+ [cytosol] + dehydrocholic acid [cytosol]. MAR10120, encoded by SLC10A1. PMID 17404808, 19498215. Closed in the default model.
- ATP [cytosol] + H2O [cytosol] + tauro-hyodeoxycholic acid [cytosol] → ADP [cytosol] + H+ [cytosol] + Pi [cytosol] + tauro-hyodeoxycholic acid [extracellular]. MAR10125, encoded by ABCB11 or ABCC3. PMID 17404808, 19498215. Closed in the default model.
- 2 Na+ [extracellular] + tauro-hyodeoxycholic acid [extracellular] → 2 Na+ [cytosol] + tauro-hyodeoxycholic acid [cytosol]. MAR10127, encoded by SLC10A1. PMID 17404808, 19498215. Closed in the default model.
Boundary reactions, extracellular, both ways: lathosterol.

Subsystem: Transport reactions